Pathway: Carbon metabolism - Brasilonema octagenarum
KEGG pathway box01200
Organism: Brasilonema octagenarum (Prokaryotes > Bacteria > Cyanobacteriota > Brasilonema)
The steps and any description are KEGG's general ones. This genome's genes are matched to them by orthology.
Only part of this genome's gene assignments is listed here.
Class: Pathway map

[Glycolysis (Embden-Meyerhof pathway), glucose => pyruvate (module M00001, complete in this genome)]
1) alpha-D-Glucose => alpha-D-Glucose 6-phosphate. ATP + alpha-D-Glucose <=> ADP + alpha-D-Glucose 6-phosphate (R01786, EC 2.7.1.2). Catalysed by glucokinase: DP113_27975; glucokinase: DP113_02235, DP113_14275. Alternatively: Polyphosphate + alpha-D-Glucose <=> Polyphosphate + alpha-D-Glucose 6-phosphate (R02189, EC 2.7.1.63). Catalysed by polyphosphate glucokinase: DP113_21825.
2) alpha-D-Glucose 6-phosphate <=> D-Fructose 6-phosphate. Reaction R13199.
3) D-Fructose 6-phosphate => D-Fructose 1,6-bisphosphate. Reaction R00756 or R05805.
4) D-Fructose 1,6-bisphosphate <=> Glycerone phosphate + D-Glyceraldehyde 3-phosphate (R01068, EC 4.1.2.13). Catalysed by fructose-bisphosphate aldolase, class II: fba (DP113_06525).
5) Glycerone phosphate <=> D-Glyceraldehyde 3-phosphate. Reaction R01015.
6) D-Glyceraldehyde 3-phosphate <=> 3-Phospho-D-glyceroyl phosphate. D-Glyceraldehyde 3-phosphate + Orthophosphate + NAD+ <=> 3-Phospho-D-glyceroyl phosphate + NADH + H+ (R01061, EC 1.2.1.12, 1.2.1.59). Catalysed by glyceraldehyde 3-phosphate dehydrogenase (phosphorylating): gap (DP113_18600); glyceraldehyde-3-phosphate dehydrogenase (NAD(P)+) (phosphorylating): gap (DP113_30645). Alternatively: D-Glyceraldehyde 3-phosphate + Orthophosphate + NADP+ <=> 3-Phospho-D-glyceroyl phosphate + NADPH + H+ (R01063, EC 1.2.1.59). Catalysed by glyceraldehyde-3-phosphate dehydrogenase (NAD(P)+) (phosphorylating): gap.
7) 3-Phospho-D-glyceroyl phosphate <=> 3-Phospho-D-glycerate. ATP + 3-Phospho-D-glycerate <=> ADP + 3-Phospho-D-glyceroyl phosphate (R01512, EC 2.7.2.3). Catalysed by phosphoglycerate kinase: pgk (DP113_24785).
8) 3-Phospho-D-glycerate <=> 2-Phospho-D-glycerate. Reaction R01518.
9) 2-Phospho-D-glycerate <=> Phosphoenolpyruvate. Reaction R00658.
10) Phosphoenolpyruvate => Pyruvate. ATP + Pyruvate <=> ADP + Phosphoenolpyruvate (R00200, EC 2.7.1.40). Catalysed by pyruvate kinase: pyk (DP113_02685).

[Citrate cycle, first carbon oxidation, oxaloacetate => 2-oxoglutarate (module M00010, complete in this genome)]
1) Oxaloacetate + Acetyl-CoA <=> Citrate. Citrate + CoA <=> Acetyl-CoA + H2O + Oxaloacetate (R00351, EC 2.3.3.5). Catalysed by 2-methylcitrate synthase: DP113_04210.
2) Citrate => Isocitrate. Citrate <=> cis-Aconitate + H2O (R01325, EC 4.2.1.3). Catalysed by aconitate hydratase 2 / 2-methylisocitrate dehydratase: acnB (DP113_23175). Then: Isocitrate <=> cis-Aconitate + H2O (R01900, EC 4.2.1.3). Catalysed by aconitate hydratase 2 / 2-methylisocitrate dehydratase: acnB. Alternatively: Citrate <=> Isocitrate (R01324, EC 4.2.1.3). Catalysed by aconitate hydratase 2 / 2-methylisocitrate dehydratase: acnB.
3) Isocitrate => 2-Oxoglutarate. Isocitrate + NADP+ <=> Oxalosuccinate + NADPH + H+ (R01899, EC 1.1.1.42). Catalysed by isocitrate dehydrogenase: DP113_09310. Then: Oxalosuccinate <=> 2-Oxoglutarate + CO2 (R00268, EC 1.1.1.42). Catalysed by isocitrate dehydrogenase: DP113_09310. Alternatively: Isocitrate + NADP+ <=> 2-Oxoglutarate + CO2 + NADPH + H+ (R00267, EC 1.1.1.42). Catalysed by isocitrate dehydrogenase: DP113_09310.

[CAM (Crassulacean acid metabolism), dark (module M00168, complete in this genome)]
1) Phosphoenolpyruvate + CO2 => Oxaloacetate. Orthophosphate + Oxaloacetate <=> H2O + Phosphoenolpyruvate + CO2 (R00345, EC 4.1.1.31). Catalysed by phosphoenolpyruvate carboxylase: DP113_21995.
2) Oxaloacetate <=> (S)-Malate. (S)-Malate + NAD+ <=> Oxaloacetate + NADH + H+ (R00342, EC 1.1.1.37). Catalysed by malate dehydrogenase: mdh (DP113_07535).

[Reductive pentose phosphate cycle (Calvin cycle) (module M00165, partly present)]
1) CO2 + D-Ribulose 1,5-bisphosphate => 3-Phospho-D-glycerate. D-Ribulose 1,5-bisphosphate + CO2 + H2O <=> 2 3-Phospho-D-glycerate (R00024, EC 4.1.1.39). Catalysed by ribulose-bisphosphate carboxylase large chain: rbcL (DP113_21695).
2) 3-Phospho-D-glycerate <=> 3-Phospho-D-glyceroyl phosphate. Reaction R01512 (pgk), as in step 7 of module M00001.
3) 3-Phospho-D-glyceroyl phosphate <=> D-Glyceraldehyde 3-phosphate. Reaction R01061 (gap), as in step 6 of module M00001. Alternatively: Reaction R01063 (gap), as in step 6 of module M00001.
4) D-Glyceraldehyde 3-phosphate <=> Glycerone phosphate. Reaction R01015.
5) D-Glyceraldehyde 3-phosphate + Glycerone phosphate <=> D-Fructose 1,6-bisphosphate. Reaction R01068 (fba), as in step 4 of module M00001.
6) D-Fructose 1,6-bisphosphate => D-Fructose 6-phosphate. D-Fructose 1,6-bisphosphate + H2O <=> D-Fructose 6-phosphate + Orthophosphate (R00762, EC 3.1.3.11). Catalysed by fructose-1,6-bisphosphatase II / sedoheptulose-1,7-bisphosphatase: glpX (DP113_06635).
7) D-Fructose 6-phosphate + D-Glyceraldehyde 3-phosphate <=> D-Erythrose 4-phosphate + D-Xylulose 5-phosphate (R01067, EC 2.2.1.1). Catalysed by transketolase: tkt (DP113_01580), tkt (DP113_26765).
8) D-Erythrose 4-phosphate + Glycerone phosphate => Sedoheptulose 1,7-bisphosphate. Sedoheptulose 1,7-bisphosphate <=> Glycerone phosphate + D-Erythrose 4-phosphate (R01829, EC 4.1.2.13). Catalysed by fructose-bisphosphate aldolase, class II: fba.
9) From the product of step 7: D-Erythrose 4-phosphate + D-Fructose 6-phosphate <=> Sedoheptulose 7-phosphate + D-Glyceraldehyde 3-phosphate. Reaction R08575.
10) From the product of step 8: Sedoheptulose 1,7-bisphosphate => Sedoheptulose 7-phosphate. Sedoheptulose 1,7-bisphosphate + H2O <=> Sedoheptulose 7-phosphate + Orthophosphate (R01845, EC 3.1.3.11, 3.1.3.37). Catalysed by fructose-1,6-bisphosphatase II / sedoheptulose-1,7-bisphosphatase: glpX.
11) Sedoheptulose 7-phosphate + D-Glyceraldehyde 3-phosphate <=> D-Ribose 5-phosphate + D-Xylulose 5-phosphate (R01641, EC 2.2.1.1). Catalysed by transketolase: tkt.
12) D-Ribose 5-phosphate <=> D-Ribulose 5-phosphate. Reaction R01056.
13) From the product of step 11: D-Xylulose 5-phosphate <=> D-Ribulose 5-phosphate. Reaction R01529.
14) D-Ribulose 5-phosphate => D-Ribulose 1,5-bisphosphate. Reaction R01523.

[Glycine cleavage system (module M00621, partly present)]
1) Glycine + Lipoylprotein => [Protein]-S8-aminomethyldihydrolipoyllysine + CO2. Reaction R03425.
2) [Protein]-S8-aminomethyldihydrolipoyllysine + Tetrahydrofolate <=> Dihydrolipoylprotein + 5,10-Methylenetetrahydrofolate + Ammonia (R04125, EC 2.1.2.10). Catalysed by glycine cleavage system T protein (aminomethyltransferase): gcvT (DP113_15090).
3) Dihydrolipoylprotein => Lipoylprotein. Dihydrolipoylprotein + NAD+ <=> Lipoylprotein + NADH + H+ (R03815, EC 1.8.1.4). Catalysed by dihydrolipoyl dehydrogenase: lpdA (DP113_27605).
4) From the substrate of step 2: Glycine + Tetrahydrofolate => Ammonia + 5,10-Methylenetetrahydrofolate. Glycine + Tetrahydrofolate + NAD+ <=> 5,10-Methylenetetrahydrofolate + Ammonia + CO2 + NADH + H+ (R01221, EC 1.4.1.27). Catalysed by dihydrolipoyl dehydrogenase: lpdA; glycine cleavage system T protein (aminomethyltransferase): gcvT; glycine cleavage system H protein: gcvH (DP113_15085).

[Further reactions]
* Acetyl-CoA => Malonyl-CoA. ATP + Acetyl-CoA + HCO3- <=> ADP + Orthophosphate + Malonyl-CoA (R00742, EC 6.4.1.2). Catalysed by acetyl-CoA carboxylase, biotin carboxylase subunit: accC (DP113_07350); acetyl-CoA carboxylase carboxyl transferase subunit beta: DP113_15430; acetyl-CoA carboxylase biotin carboxyl carrier protein: DP113_02010.
* Fumarate <=> (S)-Malate. (S)-Malate <=> Fumarate + H2O (R01082, EC 4.2.1.2). Catalysed by fumarate hydratase, class II: fumC (DP113_01815).
* Pyruvate => Phosphoenolpyruvate. ATP + Pyruvate + H2O <=> AMP + Phosphoenolpyruvate + Orthophosphate (R00199, EC 2.7.9.2). Catalysed by pyruvate, water dikinase: DP113_03955.
* D-Ribulose 1,5-bisphosphate => 2-Phosphoglycolate + 3-Phospho-D-glycerate. D-Ribulose 1,5-bisphosphate + Oxygen <=> 3-Phospho-D-glycerate + 2-Phosphoglycolate (R03140, EC 4.1.1.39). Catalysed by ribulose-bisphosphate carboxylase large chain: rbcL.
* Glycine => L-Serine. 5,10-Methylenetetrahydrofolate + Glycine + H2O <=> Tetrahydrofolate + L-Serine (R00945, EC 2.1.2.1). Catalysed by glycine hydroxymethyltransferase: glyA (DP113_03580).
* D-Glucono-1,5-lactone 6-phosphate => 6-Phospho-D-gluconate. D-Glucono-1,5-lactone 6-phosphate + H2O <=> 6-Phospho-D-gluconate (R02035, EC 3.1.1.31). Catalysed by 6-phosphogluconolactonase: pgl (DP113_01545), pgl (DP113_29440).
* Acetate => Acetyl-CoA. ATP + Acetate + CoA <=> AMP + Diphosphate + Acetyl-CoA (R00235, EC 6.2.1.1). Catalysed by acetyl-CoA synthetase: acs (DP113_30300).
* 3-Oxopropanoate => Acetyl-CoA. 3-Oxopropanoate + CoA + NAD+ <=> Acetyl-CoA + CO2 + NADH + H+ (R00705, EC 1.2.1.18, 1.2.1.27). Catalysed by malonate-semialdehyde dehydrogenase (acetylating) / methylmalonate-semialdehyde dehydrogenase: mmsA (DP113_32490).
* 3-Oxopropanoate => Acetyl-CoA. 3-Oxopropanoate + CoA + NADP+ <=> Acetyl-CoA + CO2 + NADPH + H+ (R00706, EC 1.2.1.18). Catalysed by malonate-semialdehyde dehydrogenase (acetylating) / methylmalonate-semialdehyde dehydrogenase: mmsA.
* 3-Phospho-D-glycerate => 3-Phosphonooxypyruvate. 3-Phospho-D-glycerate + NAD+ <=> 3-Phosphonooxypyruvate + NADH + H+ (R01513, EC 1.1.1.95). Catalysed by D-3-phosphoglycerate dehydrogenase / 2-oxoglutarate reductase: DP113_24035.
* L-Serine => O-Acetyl-L-serine. L-Serine + Acetyl-CoA <=> O-Acetyl-L-serine + CoA (R00586, EC 2.3.1.30). Catalysed by serine O-acetyltransferase: DP113_02565.
* (Z)-But-2-ene-1,2,3-tricarboxylate <=> (2S,3R)-3-Hydroxybutane-1,2,3-tricarboxylate. (2S,3R)-3-Hydroxybutane-1,2,3-tricarboxylate <=> (Z)-But-2-ene-1,2,3-tricarboxylate + H2O (R04425, EC 4.2.1.99). Catalysed by aconitate hydratase 2 / 2-methylisocitrate dehydratase: acnB.
* Pyruvate => Acetyl-CoA. Pyruvate + CoA + NAD+ <=> Acetyl-CoA + CO2 + NADH + H+ (R00209, EC 1.2.1.104). Catalysed by pyruvate dehydrogenase E1 component subunit alpha: pdhA (DP113_06510); dihydrolipoyl dehydrogenase: lpdA.
* 2-Oxoglutarate => Succinyl-CoA. 2-Oxoglutarate + CoA + NAD+ <=> Succinyl-CoA + CO2 + NADH + H+ (R08549, EC 1.2.1.105). Catalysed by dihydrolipoyl dehydrogenase: lpdA.
* L-Serine => Ammonia + Pyruvate. L-Serine <=> Pyruvate + Ammonia (R00220, EC 4.3.1.19). Catalysed by threonine dehydratase: ilvA (DP113_15835).
* Formaldehyde => Formate. S-Formylglutathione + H2O <=> Formate + Glutathione (R00527, EC 3.1.2.12). Catalysed by S-formylglutathione hydrolase: fghA (DP113_22445).
* Formaldehyde => Formate. S-(Hydroxymethyl)glutathione + NAD+ <=> S-Formylglutathione + NADH + H+ (R06983, EC 1.1.1.284). Catalysed by S-(hydroxymethyl)glutathione dehydrogenase / alcohol dehydrogenase: DP113_20160.
* D-Glucono-1,5-lactone => D-Gluconic acid. D-Glucono-1,5-lactone + H2O <=> D-Gluconic acid (R01519, EC 3.1.1.17). Catalysed by gluconolactonase: DP113_27700.

[Modules complete in this genome]
* Cysteine biosynthesis, serine => cysteine (M00021)
* Citrate cycle, first carbon oxidation, oxaloacetate => 2-oxoglutarate (M00010)
* Glycolysis, core module involving three-carbon compounds (M00002)
* Glycolysis (Embden-Meyerhof pathway), glucose => pyruvate (M00001)
* Pentose phosphate pathway, non-oxidative phase, fructose-6P => ribose-5P (M00007)
* CAM (Crassulacean acid metabolism), dark (M00168)
